EhellemSwiss (maureencarey/paradigm): Nucleotide Salvage Pathway
Organism: an organism or community that the file does not name
42 reactions and 14 genes.
The model file names no subsystems; reactions are grouped by the subsystem or pathway that their identifiers have in BiGG, VMH, KEGG or MetaCyc, so a group may be only a fragment of its pathway.

1. Adenosine kinase, EC 2.7.1.20, 2.7.1.74
   Adenosine + ATP -> ADP + AMP + H+  (cytosol)
   Genes: KMI_060580-t26_1-p1
   Rhea 20824, 20825; KEGG R00185; MetaNetX MNXR95456

2. Purine-nucleoside phosphorylase (Adenosine), EC 2.4.2.1
   Adenosine + Phosphate -> Adenine + Alpha-D-Ribose 1-phosphate  (cytosol)
   Genes: KMI_011110-t26_1-p1
   Rhea 27645, 27643; KEGG R01561; MetaNetX MNXR103343

3. Purine-nucleoside phosphorylase (Deoxyguanosine), EC 2.4.2.4, 2.4.2.1
   Deoxyguanosine + Phosphate -> 2-Deoxy-D-ribose 1-phosphate + Guanine  (cytosol)
   Genes: KMI_011110-t26_1-p1
   Rhea 27740, 27738; KEGG R01969; MetaNetX MNXR103346

4. Guanine deaminase, EC 3.5.4.3
   Guanine + H2O + H+ -> Ammonium + Xanthine  (cytosol)
   Genes: KMI_092030-t26_1-p1
   Rhea 14667, 14665; KEGG R01676; MetaNetX MNXR100464

5. Purine-nucleoside phosphorylase (Inosine), EC 2.4.2.1, 2.4.2.15
   Inosine + Phosphate -> Hypoxanthine + Alpha-D-Ribose 1-phosphate  (cytosol)
   Genes: KMI_011110-t26_1-p1
   Rhea 27647, 27646; KEGG R01863; MetaNetX MNXR103347

6. Ribonucleoside-diphosphate reductase (ADP) (glutaredoxin)
   ADP + Glutaredoxin (reduced) -> DADP + Glutaredoxin (oxidized) + H2O  (cytosol)
   Genes: KMI_051420-t26_1-p1
   MetaNetX MNXR104061

7. Nucleoside-diphosphate kinase (ATP:dADP), EC 2.7.4.6
   ATP + DADP -> ADP + DATP  (cytosol)
   Genes: KMI_061490-t26_1-p1
   Rhea 27674, 27676; KEGG R01137; MetaNetX MNXR101940

8. Ribonucleoside-diphosphate reductase (GDP) (glutaredoxin)
   GDP + Glutaredoxin (reduced) -> DGDP + Glutaredoxin (oxidized) + H2O  (cytosol)
   Genes: KMI_051420-t26_1-p1
   MetaNetX MNXR104063

9. Nucleoside-diphosphate kinase (ATP:dGDP), EC 2.7.4.6
   ATP + DGDP -> ADP + DGTP  (cytosol)
   Genes: KMI_061490-t26_1-p1
   Rhea 27693, 27690; KEGG R01857; MetaNetX MNXR96118

10. Ribonucleoside-diphosphate reductase (UDP) (glutaredoxin)
   Glutaredoxin (reduced) + UDP -> DUDP + Glutaredoxin (oxidized) + H2O  (cytosol)
   Genes: KMI_051420-t26_1-p1
   MetaNetX MNXR104067

11. Nucleoside-diphosphate kinase (ATP:dUDP), EC 2.7.4.6
   ATP + DUDP -> ADP + DUTP  (cytosol)
   Genes: KMI_061490-t26_1-p1
   Rhea 28584, 28583; KEGG R02331; MetaNetX MNXR101938

12. DUTP diphosphatase, EC 3.6.1.23, 3.6.1.9, 3.6.1.-
   DUTP + H2O -> DUMP + H+ + Diphosphate  (cytosol)
   Genes: KMI_060350-t26_1-p1
   Rhea 10248, 10249; KEGG R02100; MetaNetX MNXR97822

13. Uridylate kinase (dUMP), EC 2.7.4.9, 2.7.4.13, 2.7.4.4
   ATP + DUMP -> ADP + DUDP  (cytosol)
   Genes: KMI_031160-t26_1-p1 or KMI_041130-t26_1-p1
   Rhea 30656, 30655; KEGG R02098; MetaNetX MNXR105160

14. Thymidine phosphorylase, EC 2.4.2.4, 2.4.2.2
   Phosphate + Thymidine -> 2-Deoxy-D-ribose 1-phosphate + Thymine  (cytosol)
   Genes: KMI_011110-t26_1-p1
   Rhea 16037, 16040; KEGG R01570; MetaNetX MNXR104887

15. Deoxyadenylate kinase, EC 2.7.4.11, 2.7.4.3, 2.7.4.13
   ATP + DAMP -> ADP + DADP  (cytosol)
   Genes: KMI_060580-t26_1-p1 or KMI_100880-t26_1-p1
   Rhea 23101, 23103; KEGG R01547; MetaNetX MNXR96117

16. Deoxyuridine phosphorylase, EC 2.4.2.4, 2.4.2.2, 2.4.2.1, 2.4.2.3
   Deoxyuridine + Phosphate -> 2-Deoxy-D-ribose 1-phosphate + Uracil  (cytosol)
   Genes: KMI_011110-t26_1-p1
   Rhea 22825, 22824; KEGG R02484; MetaNetX MNXR97818

17. Guanylate kinase (GMP:ATP), EC 2.7.4.8
   ATP + GMP -> ADP + GDP  (cytosol)
   Genes: KMI_011050-t26_1-p1
   Rhea 20783, 20780; KEGG R00332; MetaNetX MNXR100144

18. Purine-nucleoside phosphorylase (Deoxyadenosine), EC 2.4.2.1
   Deoxyadenosine + Phosphate -> 2-Deoxy-D-ribose 1-phosphate + Adenine  (cytosol)
   Genes: KMI_011110-t26_1-p1
   Rhea 27742, 27744; KEGG R02557; MetaNetX MNXR103344

19. Purine-nucleoside phosphorylase (Deoxyinosine), EC 2.4.2.4, 2.4.2.1
   Deoxyinosine + Phosphate -> 2-Deoxy-D-ribose 1-phosphate + Hypoxanthine  (cytosol)
   Genes: KMI_011110-t26_1-p1
   Rhea 27752, 27753; KEGG R02748; MetaNetX MNXR103348

20. UMP kinase, EC 2.7.4.22, 2.7.4.14, 2.7.4.4
   ATP + UMP -> ADP + UDP  (cytosol)
   Genes: KMI_031160-t26_1-p1
   Rhea 24403, 24400; KEGG R00158; MetaNetX MNXR105118

21. Adentylate kinase (GTP), EC 2.7.4.10, 2.7.4.4
   AMP + GTP -> ADP + GDP  (cytosol)
   Genes: KMI_060580-t26_1-p1
   Rhea 29864, 29866; MetaNetX MNXR95452

22. Ap4A synthetase, EC 2.7.7
   2 ATP + H+ -> P1,P4-Bis(5'-adenosyl) tetraphosphate + Diphosphate  (cytosol)
   Genes: KMI_040470-t26_1-p1
   Rhea 34935, 34938; MetaNetX MNXR95858

23. Cytosine deaminase, EC 3.5.4.1
   Cytosine + H2O + H+ -> Ammonium + Uracil  (cytosol)
   Genes: KMI_092030-t26_1-p1
   Rhea 20606, 20607; KEGG R00974; MetaNetX MNXR96927

24. Deoxyguanylate kinase (dGMP:ATP), EC 2.7.4.13, 2.7.4.12, 2.7.4.8
   ATP + DGMP -> ADP + DGDP  (cytosol)
   Genes: KMI_011050-t26_1-p1
   Rhea 12697, 12698; KEGG R02090; MetaNetX MNXR97320

25. DTMP kinase, EC 2.7.4.9, 2.7.4.13, 2.7.4.12
   ATP + DTMP -> ADP + DTDP  (cytosol)
   Genes: KMI_041130-t26_1-p1
   Rhea 13517, 13519; KEGG R02094; MetaNetX MNXR97804

26. Nucleoside-diphosphate kinase (ATP:dTDP), EC 2.7.4.6
   ATP + DTDP -> ADP + DTTP  (cytosol)
   Genes: KMI_061490-t26_1-p1
   Rhea 27684, 27683; KEGG R02093; MetaNetX MNXR101937

27. Malonic semialdehyde reductase, EC 1.1.1.298, 1.1.1.-
   H+ + Malonate semialdehyde + NADPH -> 3-Hydroxypropanoate + NADP+  (cytosol)
   Genes: KMI_081140-t26_1-p1
   Rhea 26441, 26440; KEGG R09289; MetaNetX MNXR101737

28. Nucleoside-diphosphate kinase (ATP:GDP), EC 2.7.4.6
   ATP + GDP -> ADP + GTP  (cytosol)
   Genes: KMI_061490-t26_1-p1
   Rhea 27688, 27686; KEGG R00330; MetaNetX MNXR96119

29. Nucleoside-diphosphate kinase (ATP:UDP), EC 2.7.4.6
   ATP + UDP -> ADP + UTP  (cytosol)
   Genes: KMI_061490-t26_1-p1
   Rhea 25100, 25099; KEGG R00156; MetaNetX MNXR101935

30. Purine-nucleoside phosphorylase (Guanosine), EC 2.4.2.1, 2.4.2.15
   Guanosine + Phosphate -> Guanine + Alpha-D-Ribose 1-phosphate  (cytosol)
   Genes: KMI_011110-t26_1-p1
   Rhea 13236, 13234; KEGG R02147; MetaNetX MNXR103345

31. Ribonucleoside-diphosphate reductase (GDP), EC 1.17.4.1
   GDP + Reduced thioredoxin -> DGDP + H2O + Oxidized thioredoxin  (cytosol)
   Genes: (KMI_060650-t26_1-p1 and KMI_100840-t26_1-p1) or KMI_100840-t26_1-p1
   KEGG R02019; MetaNetX MNXR104062

32. Adenylate kinase, EC 2.7.4.3
   AMP + ATP -> 2 ADP  (cytosol)
   Genes: KMI_060580-t26_1-p1 or KMI_100880-t26_1-p1
   Rhea 12976, 12974; KEGG R00127; MetaNetX MNXR95450

33. Adentylate kinase (ITP)
   AMP + ITP -> ADP + IDP  (cytosol)
   Genes: KMI_060580-t26_1-p1
   Rhea 29867, 29868; MetaNetX MNXR95453

34. Cytidylate kinase (CMP), EC 2.7.4.25, 2.7.4.14
   ATP + CMP -> ADP + CDP  (cytosol)
   Genes: KMI_031160-t26_1-p1
   Rhea 11603, 11601; KEGG R00512; MetaNetX MNXR97047

35. Nucleoside-diphosphate kinase (ATP:CDP), EC 2.7.4.6
   ATP + CDP -> ADP + CTP  (cytosol)
   Genes: KMI_061490-t26_1-p1
   Rhea 25237, 25240; KEGG R00570; MetaNetX MNXR101936

36. Ribonucleoside-diphosphate reductase (CDP), EC 1.17.4.1
   CDP + Reduced thioredoxin -> DCDP + H2O + Oxidized thioredoxin  (cytosol)
   Genes: (KMI_060650-t26_1-p1 and KMI_100840-t26_1-p1) or KMI_100840-t26_1-p1
   KEGG R02024; MetaNetX MNXR104064

37. Nucleoside-diphosphate kinase (ATP:dCDP), EC 2.7.4.6
   ATP + DCDP -> ADP + DCTP  (cytosol)
   Genes: KMI_061490-t26_1-p1
   Rhea 27678, 27680; KEGG R02326; MetaNetX MNXR101939

38. Ribonucleoside-diphosphate reductase (CDP) (glutaredoxin)
   CDP + Glutaredoxin (reduced) -> DCDP + Glutaredoxin (oxidized) + H2O  (cytosol)
   Genes: KMI_051420-t26_1-p1
   MetaNetX MNXR104065

39. Cytidylate kinase (dCMP), EC 2.7.4.25, 2.7.4.13, 2.7.4.14
   ATP + DCMP -> ADP + DCDP  (cytosol)
   Genes: KMI_031160-t26_1-p1
   Rhea 25096, 25095; KEGG R01665; MetaNetX MNXR97053

40. Purine-nucleoside phosphorylase (Xanthosine), EC 2.4.2.1, 2.4.2.-
   Phosphate + Xanthosine -> Alpha-D-Ribose 1-phosphate + Xanthine  (cytosol)
   Genes: KMI_011110-t26_1-p1
   Rhea 27639, 27641; KEGG R02297; MetaNetX MNXR103349

41. Ribonucleoside-diphosphate reductase (ADP), EC 1.17.4.1
   ADP + Reduced thioredoxin -> DADP + H2O + Oxidized thioredoxin  (cytosol)
   Genes: (KMI_060650-t26_1-p1 and KMI_100840-t26_1-p1) or KMI_100840-t26_1-p1
   KEGG R02017; MetaNetX MNXR104060

42. Ribonucleoside-diphosphate reductase (UDP), EC 1.17.4.1
   Reduced thioredoxin + UDP -> DUDP + H2O + Oxidized thioredoxin  (cytosol)
   Genes: (KMI_060650-t26_1-p1 and KMI_100840-t26_1-p1) or KMI_100840-t26_1-p1
   KEGG R02018; MetaNetX MNXR104066

Genes: KMI_060580-t26_1-p1, KMI_060350-t26_1-p1, KMI_061490-t26_1-p1, KMI_011110-t26_1-p1, KMI_051420-t26_1-p1, KMI_060650-t26_1-p1, KMI_100840-t26_1-p1, KMI_100880-t26_1-p1, KMI_011050-t26_1-p1, KMI_092030-t26_1-p1, KMI_031160-t26_1-p1, KMI_040470-t26_1-p1, KMI_041130-t26_1-p1, KMI_081140-t26_1-p1